Triacylglycerol Degradation TG(18:1(11Z)/18:3(9Z,12Z,15Z)/18:3(9Z,12Z,15Z)) (SMP0012978, PW013841)

Organism: Arabidopsis thaliana
Category: Metabolite Pathway / Metabolic

Description
In higher plants, the primary seed storage reserve is triacylglycerol rather than carbohydrates. Thus, triacylglycerol degradation is an important pathway from which plants obtain energy for growth. First, triacylglycerol lipase, an enzyme localized to the oil body (storage vacuole) membrane, catalyzes the conversion of a triglyceride into a 1,2-diglyceride. Second, the predicted enzyme diglyceride lipase (coloured orange in the image) is theorized to catalyze the conversion of a 1,2-diglyceride iinto a 2-acylglycerol. Third, a 2-acylglycerol is spontaneously converted into a 1-monoglyceride. Fourth, acylhydrolase catalyzes the conversion of a 1-monoglyceride into glycerol. Fifth, glycerol kinase catalyzes the conversion of glycerol into glycerol 3-phosphate. Sixth, glycerol-3-phosphate dehydrogenase (coloured dark green in the image), localized to the mitochondrial inner membrane, catalyzes the conversion of glycerol 3-phosphate into glycerone phosphate.

Steps
1. Water + TG(18:1(11Z)/18:3(9Z,12Z,15Z)/18:3(9Z,12Z,15Z)) => Alpha-Linolenic acid + Hydrogen Ion + DG(18:1(11Z)/18:3(9Z,12Z,15Z)/0:0); catalyst: triacylglycerol lipase (SDP1); EC 3.1.1.3
2. Water + DG(18:1(11Z)/18:3(9Z,12Z,15Z)/0:0) => MG(0:0/18:3(9Z,12Z,15Z)/0:0) + Hydrogen Ion + cis-Vaccenic acid; catalyst: diglyceride lipase (?); EC 3.1.1.34/3.1.1.79
3. MG(0:0/18:3(9Z,12Z,15Z)/0:0) => MG(18:3(9Z,12Z,15Z)/0:0/0:0); spontaneous
4. Water + MG(18:3(9Z,12Z,15Z)/0:0/0:0) => Glycerol + Alpha-Linolenic acid + Hydrogen Ion; catalyst: acylhydrolase (DSEL); EC 3.1.1.23
5. Glycerol + Adenosine triphosphate <=> Adenosine diphosphate + Hydrogen Ion + Glycerol 3-phosphate; catalyst: glycerol kinase (NHO1); EC 2.7.1.30
6. Transport: Glycerol 3-phosphate [Cytosol] => Glycerol 3-phosphate [Mitochondrial Inner Membrane]; transporter: glycerol 3-phosphate transporter (?)
7. Glycerol 3-phosphate + an electron-transfer quinone => Glycerone phosphate + electron-transfer quinol; catalyst: glycerol-3-phosphate dehydrogenase (SDP6); EC 1.1.5.3

Linked pathways
diacylglycerol and triacylglycerol biosynthesis via TG(18:1(11Z)/18:3(9Z,12Z,15Z)/18:3(9Z,12Z,15Z))

Proteins
glycerol kinase (NHO1, Q9M8L4); acylhydrolase (DSEL, O49523); glycerol 3-phosphate transporter (?, Z0Z000); glycerol-3-phosphate dehydrogenase (SDP6, Q9SS48); diglyceride lipase (?, Z0Z000); triacylglycerol lipase (SDP1, Q9LZA6)

Metabolites
Adenosine diphosphate; Adenosine triphosphate; Alpha-Linolenic acid; DG(18:1(11Z)/18:3(9Z,12Z,15Z)/0:0); Glycerol; Glycerol 3-phosphate; Glycerone phosphate; Hydrogen Ion; MG(0:0/18:3(9Z,12Z,15Z)/0:0); MG(18:3(9Z,12Z,15Z)/0:0/0:0); TG(18:1(11Z)/18:3(9Z,12Z,15Z)/18:3(9Z,12Z,15Z)); Water; an electron-transfer quinone; cis-Vaccenic acid; electron-transfer quinol

References
PMID 22303259, PMID 21477884, PMID 14756771, PMID 12586344, PMID 11130712, PMID 27862469, PMID 11130713